KBase model GCF_001606025.1: Transport, extracellular
Organism: Psychrobacter alimentarius
3 reactions and 3 genes.
The model file names no subsystems; reactions are grouped by the subsystem or pathway that their identifiers have in BiGG, VMH, KEGG or MetaCyc, so a group may be only a fragment of its pathway.

reaction | equation | compartment | EC | gene rule | PMID
Na+/Proline-L symporter | L-Proline [extracellular space] + Na+ [extracellular space] <=> L-Proline [cytosol] + Na+ [cytosol] | several | - | putP [A3K91_RS04720] | -
L-lactate reversible transport via proton symport | H+ [extracellular space] + L-Lactate [extracellular space] <=> H+ [cytosol] + L-Lactate [cytosol] | several | - | A3K91_RS06535 and A3K91_RS13850 | -
calcium transport in/out via proton antiporter | Ca2+ [extracellular space] + H+ [cytosol] => Ca2+ [cytosol] + H+ [extracellular space] | several | 2.A.19.-.- | - | -